One subsystem of 657318.4 (emmamglass/Bacterial_Pathogens_GENRE_Database), a genome-scale metabolic model of Agathobacter rectalis DSM 17629: 12 reactions and 24 genes.
The model file names no subsystems; reactions are grouped by the subsystem or pathway that their identifiers have in BiGG, VMH, KEGG or MetaCyc, so a group may be only a fragment of its pathway.
The model names genes by KEGG entries, such as ert:EUR_09840. These are probably homologs, not this organism's own genes.

1. DAPE, EC 5.1.1.7
   LL-2,6-Diaminopimelate <-> meso-2,6-Diaminopimelate  (cytosol)
   Genes: ert:EUR_09840

2. Udp-N-Acetylmuramoyl-L-Alanyl-D-Glutamate:(L)-Meso-2,6-Diaminoheptanedioate Gamma-Ligase (Adp-Forming), EC 6.3.2.13
   ATP + meso-2,6-Diaminopimelate + UDP-N-acetylmuramoyl-L-alanyl-D-glutamate -> UDP-N-acetylmuramoyl-L-alanyl-D-gamma-glutamyl-meso-2-6-diaminopimelate + ADP + Phosphate + H+  (cytosol)
   Genes: smur:BWP33_05770 or ert:EUR_09830

3. UDP-N-acetylmuramoyl-L-alanyl-D-glutamyl-meso-2,6-diaminopimeloyl-D-alanyl-D-alanine synthetase, EC 6.3.2.10, 6.3.2.15
   Ala-Ala + UDP-N-acetylmuramoyl-L-alanyl-D-gamma-glutamyl-meso-2-6-diaminopimelate + ATP <-> ADP + Phosphate + H+ + UDP-N-acetylmuramoyl-L-alanyl-D-glutamyl-6-carboxy-L-lysyl-D-alanyl- D-alanine  (cytosol)
   Genes: halk:CUU95_12670 or ert:EUR_08390 or dsf:UWK_01734 or slac:SKTS_14590

4. DAP-decarboxylase, EC 4.1.1.20
   H+ + meso-2,6-Diaminopimelate -> CO2 + L-Lysine  (cytosol)
   Genes: ere:EUBREC_1457 or caer:CSV91_01285 or ral:Rumal_1039

5. N6-(L-1,3-Dicarboxypropyl)-L-Lysine:Nad+ Oxidoreductase (L-Lysine-Forming), EC 1.5.1.7
   Saccharopine + H2O + NAD <-> NADH + 2-Oxoglutarate + L-Lysine + H+  (cytosol)
   Genes: ert:EUR_04860

6. 2-Aminoadipic Aminotransferase, EC 2.6.1.39
   L-2-Aminoadipate + 2-Oxoglutarate <-> 2-Oxoadipate + L-Glutamate  (cytosol)
   Genes: aoe:Clos_1183 or ert:EUR_17010 or cdrk:B9W14_12950 or has:Halsa_2304 or cbv:U729_3043 or kbs:EPA93_25850 or parc:CI960_09980

7. Acetyl-L,L-diaminopimelate aminotransferase, EC 2.6.1.-
   N-acetyl-LL-2,6-diaminopimelate + 2-Oxoglutarate <-> L-2-Acetamido-6-oxopimelate + L-Glutamate  (cytosol)
   Genes: stea:C0679_14595

8. N-Succinyl-L-2,6-Diaminoheptanedioate:2-Oxoglutarate Amino-Transferase, EC 2.6.1.17
   N-Succinyl-L-2,6-diaminopimelate + 2-Oxoglutarate <-> N-Succinyl-L-2-amino-6-oxopimelate + L-Glutamate  (cytosol)
   Genes: ert:EUR_30330 or ert:EUR_11870

9. Acetyl-CoA:L-2,3,4,5-tetrahydrodipicolinate N2-acetyltransferase, EC 2.3.1.89
   H2O + Acetyl-CoA + tetrahydrodipicolinate <-> L-2-Acetamido-6-oxopimelate + CoA  (cytosol)
   Genes: fri:FraEuI1c_6084

10. Ll-Dap Aminotransferase, EC 2.6.1.83
   2-Oxoglutarate + LL-2,6-Diaminopimelate -> H2O + L-Glutamate + H+ + tetrahydrodipicolinate  (cytosol)
   Genes: ert:EUR_26020

11. (S)-2,3,4,5-tetrahydropyridine-2,6-dicarboxylate:NAD(P)+ oxidoreductase, EC 1.3.1.26
   tetrahydrodipicolinate + NAD <-> Dihydrodipicolinate + NADH + H+  (cytosol)
   Genes: ert:EUR_26070

12. (S)-2,3,4,5-tetrahydropyridine-2,6-dicarboxylate:NAD(P)+ oxidoreductase, EC 1.3.1.26
   NADP + tetrahydrodipicolinate <-> NADPH + H+ + Dihydrodipicolinate  (cytosol)
   Genes: ert:EUR_26070

Subsystem: Lysine biosynthesis